GCF_001424045 (apachecolab/GEM-Generation-Pipeline): Glycine, serine and threonine metabolism
Organism: an organism or community that the file does not name
4 reactions and 6 genes.
The model file names no subsystems; reactions are grouped by the subsystem or pathway that their identifiers have in BiGG, VMH, KEGG or MetaCyc, so a group may be only a fragment of its pathway.

1. ALAS
   Glycine + H+ + Succinyl-CoA <=> 5-Amino-4-oxopentanoate + CO2 + CoA  (cytosol)

2. BEF
   Betaine aldehyde + FAD + H2O => FADH2 + Glycine betaine + H+  (cytosol)
   Genes: WP_062591743.1

3. Betaine-aldehyde dehydrogenase, EC 1.2.1.8
   Betaine aldehyde + H2O + NAD+ => Glycine betaine + 2 H+ + NADH  (cytosol)
   Genes: WP_062591749.1 or WP_062593349.1 or WP_062594398.1 or WP_062597255.1
   Rhea 15305, 15306; KEGG R02565; MetaNetX MNXR96237

4. Serine racemase, EC 5.1.1.10, 5.1.1.18
   L-Serine <=> D-Serine  (cytosol)
   Genes: WP_062591679.1
   Rhea 10980, 10981; KEGG R00589; MetaNetX MNXR104348